A KEGG organism pathway
Organism: Escherichia coli O18:K1 PMV-1 (ExPEC) (Prokaryotes > Bacteria > Enterobacteria > Escherichia)
Derived from the reference map by orthology, which does not show that the pathway is active here.

Interactions and regulation (reference wiring, genes placed by orthology):
* ptsI_1 activates ptsH_1/ptsH_2 by phosphorylation.
* ptsH_1/ptsH_2 activates the complex of crr + ptsG_2, ptsG_1, the complex of ptsG_3/glcB_1 + crr, bglF_2, the complex of bglF_1 + crr, the complex of treB + crr, the complex of murP + crr, the complex of chbC_1/chbC_2 + gmuB/chbB + chbA_1/chbA_2, cmtB/mtlA_1/mtlA_2, the complex of manZ_1 + manY_1 + manX_2, the complex of manZ_5 + manY_2 + sorB + manX_7, the complex of levE + manZ_2 + agaC_1 + manX_3, the complex of manX_4 + manX_3 + manZ_3 + agaC_2, the complex of srlE + ECOPMV1_02960 [srlB] + srlA, the complex of gatB_1/gatB_2 + gatC_1/gatC_2 + ECOPMV1_02252 [gatA]/ECOPMV1_03805 [gatA], the complex of ulaA + ulaC + ulaB, the complex of manX_6 + manX_5 + manZ_4 + agaC_3 and ptsG_4 by phosphorylation.
* The complex of crr + ptsG_2 is linked to D-Glucose 6-phosphate (relation type not given).
* The complex of manZ_1 + manY_1 + manX_2 is linked to D-Mannose 6-phosphate (relation type not given).
* ptsG_4 is linked to D-Glucose 6-phosphate (relation type not given).
* ptsG_1 is linked to N-Acetyl-D-glucosamine 6-phosphate (relation type not given).
* The complex of ptsG_3/glcB_1 + crr is linked to Maltose 6'-phosphate/D-Glucose 6-phosphate (relation type not given).
* The complex of manZ_5 + manY_2 + sorB + manX_7 is linked to Sorbose 1-phosphate (relation type not given).
* bglF_2 is linked to Arbutin 6-phosphate/Salicin 6-phosphate (relation type not given).
* The complex of bglF_1 + crr is linked to Arbutin 6-phosphate/Salicin 6-phosphate/6-Phospho-beta-D-glucosyl-(1,4)-D-glucose (relation type not given).
* The complex of manX_4 + manX_3 + manZ_3 + agaC_2 is linked to D-Galactosamine 6-phosphate (relation type not given).
* The complex of levE + manZ_2 + agaC_1 + manX_3 is linked to N-Acetyl-D-galactosamine 6-phosphate (relation type not given).
* The complex of murP + crr is linked to N-Acetylmuramic acid 6-phosphate (relation type not given).
* The complex of treB + crr is linked to alpha,alpha'-Trehalose 6-phosphate (relation type not given).
* The complex of manX_6 + manX_5 + manZ_4 + agaC_3 is linked to D-Glucosaminate-6-phosphate (relation type not given).
* The complex of gatB_1/gatB_2 + gatC_1/gatC_2 + ECOPMV1_02252 [gatA]/ECOPMV1_03805 [gatA] is linked to Galactitol 1-phosphate (relation type not given).
* The complex of srlE + ECOPMV1_02960 [srlB] + srlA is linked to Sorbitol 6-phosphate (relation type not given).
* cmtB/mtlA_1/mtlA_2 is linked to D-Mannitol 1-phosphate (relation type not given).
* The complex of ulaA + ulaC + ulaB is linked to L-Ascorbate 6-phosphate (relation type not given).
* The complex of chbC_1/chbC_2 + gmuB/chbB + chbA_1/chbA_2 is linked to N,N'-Diacetylchitobiose 6'-phosphate/6-Phospho-beta-D-glucosyl-(1,4)-D-glucose (relation type not given).
* ptsI_1 activates fruB group (fruB, ptsI_3, ptsH_1, ptsH_2) by phosphorylation.
* fruB group activates fruA_1 group (fruA_1, fruA_2, manP_1, fruA_3) by phosphorylation.
* D-Glucose is linked to the complex of crr + ptsG_2 (relation type not given).
* D-Mannose is linked to the complex of manZ_1 + manY_1 + manX_2 (relation type not given).
* lacC is linked to beta-D-Fructose 1,6-bisphosphate (relation type not given).
* N-Acetyl-D-glucosamine is linked to ptsG_1 (relation type not given).
* Maltose/D-Glucose is linked to the complex of ptsG_3/glcB_1 + crr (relation type not given).
* D-Glucose/D-Glucoside is linked to ptsG_4 (relation type not given).
* Sorbose is linked to the complex of manZ_5 + manY_2 + sorB + manX_7 (relation type not given).
* ptsI_2 activates ptsO by phosphorylation.
* ptsO activates ptsN by phosphorylation.
* Arbutin/Salicin is linked to bglF_2 (relation type not given).
* Arbutin/Salicin/Cellobiose is linked to the complex of bglF_1 + crr (relation type not given).
* N-Acetyl-D-galactosamine is linked to the complex of levE + manZ_2 + agaC_1 + manX_3 (relation type not given).
* D-Galactosamine is linked to the complex of manX_4 + manX_3 + manZ_3 + agaC_2 (relation type not given).
* Nitrogen is linked to ptsN (relation type not given).
* alpha,alpha-Trehalose is linked to the complex of treB + crr (relation type not given).
* N-Acetylmuramate is linked to the complex of murP + crr (relation type not given).
* D-Sorbitol is linked to the complex of srlE + ECOPMV1_02960 [srlB] + srlA (relation type not given).
* Galactitol is linked to the complex of gatB_1/gatB_2 + gatC_1/gatC_2 + ECOPMV1_02252 [gatA]/ECOPMV1_03805 [gatA] (relation type not given).
* 2-Amino-2-deoxy-D-gluconate is linked to the complex of manX_6 + manX_5 + manZ_4 + agaC_3 (relation type not given).
* Mannitol is linked to cmtB/mtlA_1/mtlA_2 (relation type not given).
* Ascorbate is linked to the complex of ulaA + ulaC + ulaB (relation type not given).
* Cellobiose/Chitobiose is linked to the complex of chbC_1/chbC_2 + gmuB/chbB + chbA_1/chbA_2 (relation type not given).

Genes:
* ptsI_1 (ECOPMV1_02619): Phosphoenolpyruvate-protein phosphotransferase [K08483; EC 2.7.3.9]
* ptsH_1 (ECOPMV1_02618): Phosphocarrier protein HPr [K02784]
* ptsH_2 (ECOPMV1_03809): Phosphocarrier protein HPr [K02784]
* ptsG_4 (ECOPMV1_04172): EIICBA-Glc [K20118; EC 2.7.1.199]
* crr (ECOPMV1_02620): Glucose-specific phosphotransferase enzyme IIA component [K02777; EC 2.7.1.-]
* ptsG_2 (ECOPMV1_01180): EIICB-Glc [K02779; EC 2.7.1.199]
* ptsG_1 (ECOPMV1_00685): EIICBA-Glc [K02804; EC 2.7.1.193]
* ptsG_3 (ECOPMV1_01716): EIICBA-Glc [K02791; EC 2.7.1.199, 2.7.1.208]
* glcB_1 (ECOPMV1_03102): PTS system glucoside-specific EIICBA component [K02791; EC 2.7.1.199, 2.7.1.208]
* bglF_2 (ECOPMV1_04059): EIIBCA-Bgl [K02757; EC 2.7.1.-]
* bglF_1 (ECOPMV1_02971): EIIBCA-Bgl [K02753; EC 2.7.1.-]
* treB (ECOPMV1_04709): EIIBC-Tre [K02819; EC 2.7.1.201]
* murP (ECOPMV1_02630): EIIBC-MurNAc [K11192; EC 2.7.1.192]
* cmtB (ECOPMV1_03207): Mannitol-specific cryptic phosphotransferase enzyme IIA component [K02798; EC 2.7.1.197]
* mtlA_1 (ECOPMV1_03206): EIICBA-Mtl [K02800; EC 2.7.1.197]
* mtlA_2 (ECOPMV1_03931): EIICBA-Mtl [K02800; EC 2.7.1.197]
* chbA_1 (ECOPMV1_01661): N,N'-diacetylchitobiose-specific phosphotransferase enzyme IIA component [K02759; EC 2.7.1.196, 2.7.1.205]
* chbA_2 (ECOPMV1_01834): N,N'-diacetylchitobiose-specific phosphotransferase enzyme IIA component [K02759; EC 2.7.1.196, 2.7.1.205]
* gmuB (ECOPMV1_01663): Oligo-beta-mannoside-specific phosphotransferase enzyme IIB component [K02760; EC 2.7.1.196, 2.7.1.205]
* chbB (ECOPMV1_01836): N,N'-diacetylchitobiose-specific phosphotransferase enzyme IIB component [K02760; EC 2.7.1.196, 2.7.1.205]
* chbC_1 (ECOPMV1_01662): PTS system N,N'-diacetylchitobiose-specific EIIC component [K02761]
* chbC_2 (ECOPMV1_01835): PTS system N,N'-diacetylchitobiose-specific EIIC component [K02761]
* manX_2 (ECOPMV1_01909): EIIAB-Man [K02794; EC 2.7.1.191]
* manY_1 (ECOPMV1_01910): PTS system mannose-specific EIIC component [K02795]
* manZ_1 (ECOPMV1_01911): PTS system mannose-specific EIID component [K02796]
* manX_7 (ECOPMV1_04399): EIIAB-Man [K02812; EC 2.7.1.206]
* sorB (ECOPMV1_04398): Sorbose-specific phosphotransferase enzyme IIB component [K02813; EC 2.7.1.206]
* manY_2 (ECOPMV1_04397): PTS system mannose-specific EIIC component [K02814]
* manZ_5 (ECOPMV1_04396): PTS system mannose-specific EIID component [K02815]
* manX_3 (ECOPMV1_03445): EIIAB-Man [K02744; EC 2.7.1.-]
* levE (ECOPMV1_03442): Fructose-specific phosphotransferase enzyme IIB component [K02745; EC 2.7.1.-]
* agaC_1 (ECOPMV1_03443): PTS system N-acetylgalactosamine-specific EIIC component 1 [K02746]
* manZ_2 (ECOPMV1_03444): PTS system mannose-specific EIID component [K02747]
* manX_4 (ECOPMV1_03449): EIIAB-Man [K10984; EC 2.7.1.-]
* agaC_2 (ECOPMV1_03450): PTS system N-acetylgalactosamine-specific EIIC component 1 [K10985]
* manZ_3 (ECOPMV1_03451): PTS system mannose-specific EIID component [K10986]
* manX_5 (ECOPMV1_03775): EIIAB-Man [K17464; EC 2.7.1.203]
* manX_6 (ECOPMV1_03776): EIIAB-Man [K17465; EC 2.7.1.203]
* agaC_3 (ECOPMV1_03777): PTS system N-acetylgalactosamine-specific EIIC component 1 [K17466]
* manZ_4 (ECOPMV1_03778): PTS system mannose-specific EIID component [K17467]
* ECOPMV1_02960: PTS system glucitol/sorbitol-specific transporter subunit IIA [K02781; EC 2.7.1.198]
* srlE (ECOPMV1_02959): Glucitol/sorbitol-specific phosphotransferase enzyme IIB component [K02782; EC 2.7.1.198]
* srlA (ECOPMV1_02958): PTS system glucitol/sorbitol-specific EIIC component [K02783]
* ECOPMV1_02252: PTS system galactitol-specific transporter subunit IIA [K02773; EC 2.7.1.200]
* ECOPMV1_03805: PTS system galactitol-specific transporter subunit IIA [K02773; EC 2.7.1.200]
* gatB_1 (ECOPMV1_02251): Galactitol-specific phosphotransferase enzyme IIB component [K02774; EC 2.7.1.200]
* gatB_2 (ECOPMV1_03806): Galactitol-specific phosphotransferase enzyme IIB component [K02774; EC 2.7.1.200]
* gatC_1 (ECOPMV1_02250): PTS system galactitol-specific EIIC component [K02775]
* gatC_2 (ECOPMV1_03807): PTS system galactitol-specific EIIC component [K02775]
* ulaC (ECOPMV1_04659): Ascorbate-specific phosphotransferase enzyme IIA component [K02821; EC 2.7.1.194]
* ulaB (ECOPMV1_04658): Ascorbate-specific phosphotransferase enzyme IIB component [K02822; EC 2.7.1.194]
* ulaA (ECOPMV1_04657): Ascorbate-specific PTS system EIIC component [K03475]
* fruB (ECOPMV1_02329): Pseudo-HPr [K11183; EC 2.7.1.202]
* ptsI_3 (ECOPMV1_04772): Phosphoenolpyruvate-protein phosphotransferase [K23993; EC 2.7.3.9, 2.7.1.202]
* fruA_1 (ECOPMV1_02327): EIIBC-Fru [K02770; EC 2.7.1.202]
* fruA_2 (ECOPMV1_03994): EIIBC-Fru [K02770; EC 2.7.1.202]
* manP_1 (ECOPMV1_03995): EIIBCA-Man [K02769; EC 2.7.1.202]
* fruA_3 (ECOPMV1_03996): EIIABC-Fru [K02768; EC 2.7.1.202]
* lacC (ECOPMV1_02328): Tagatose-6-phosphate kinase [K00882; EC 2.7.1.56]
* ptsI_2 (ECOPMV1_03116): Phosphoenolpyruvate-protein phosphotransferase [K08484; EC 2.7.3.9]
* ptsO (ECOPMV1_03517): Phosphocarrier protein NPr [K08485]
* ptsN (ECOPMV1_03515): Nitrogen regulatory protein [K02806; EC 2.7.1.-]

This pathway is Phosphotransferase system (PTS) - Escherichia coli O18:K1 PMV-1 (ExPEC).
KEGG pathway ecoi02060
Class: Environmental Information Processing > Membrane transport

The phosphoenolpyruvate (PEP)-dependent phosphotransferase system (PTS) is a major mechanism used by bacteria for uptake of carbohydrates, particularly hexoses, hexitols, and disaccharides, where the source of energy is from PEP. The PTS consists of two general components, enzyme I (EI) and histidine phosphocarrier protein (HPr), and of membrane-bound sugar specific permeases (enzymes II). Each enzyme II (EII) complex consists of one or two hydrophobic integral membrane domains (domains C and D) and two hydrophilic domains (domains A and B). EII complexes may exist as distinct proteins or as a single multidomain protein. The PTS catalyzes the uptake of carbohydrates and their conversion into their respective phosphoesters during transport. There are four successive phosphoryl transfers in the PTS. Initial autophosphorylation of EI, using PEP as a substrate, is followed by transfer of the phosphoryl group from EI to HPr. EIIA catalyzes the self-phosphoryl transfer from HPr after which the phosphoryl group is transferred to histidine or cysteine residues of EIIB. The sugar is transported through the membrane-bound EIIC and is phosphorylated by the appropriate sugar-specific EIIB.
